Nucleotides and nucleic acids in Bacillus subtilis subsp. subtilis str. 168
Subsystem of cl2-2c_transposed_filled_constrained (YahyaFarooqi/AntiGEM), a genome-scale metabolic model of Bacillus subtilis subsp. subtilis str. 168. It holds 4 reactions and 6 genes.
The model file names no subsystems; reactions are grouped by the subsystem or pathway that their identifiers have in BiGG, VMH, KEGG or MetaCyc, so a group may be only a fragment of its pathway.

1. Phosphoribosylformylglycinamidine synthase, EC 6.3.5.3
   ATP + N2-Formyl-N1-(5-phospho-D-ribosyl)glycinamide + L-Glutamine + H2O -> ADP + 2-(Formamido)-N1-(5-phospho-D-ribosyl)acetamidine + L-Glutamate + 2 H+ + Phosphate  (cytosol)
   Genes: purL and purQ and purS
   Rhea 17132, 17129; MetaNetX MNXR138721

2. Phosphoribosylaminoimidazole synthetase, EC 6.3.3.1
   ATP + 2-(Formamido)-N1-(5-phospho-D-ribosyl)acetamidine -> ADP + 5-amino-1-(5-phospho-D-ribosyl)imidazole + H+ + Phosphate  (cytosol)
   Genes: purM
   Rhea 23033, 23032; MetaNetX MNXR138720

3. 3  nucleotidase  3  AMP, EC 3.1.3.6
   3 AMP + H2O -> Adenosine + Phosphate  (cytosol)
   Genes: yfkN
   Rhea 27901, 27899; KEGG R01562; MetaNetX MNXR94935

4. Uridylate kinase (dUMP), EC 2.7.4.13, 2.7.4.4, 2.7.4.9
   ADP + DUDP -> ATP + DUMP  (cytosol)
   Genes: tmk
   Rhea 30658, 30655; KEGG R02098; MetaNetX MNXR105160